Pentose phosphate pathway in Rhizobium leguminosarum bv. trifolii (strain WSM2304)
Subsystem of Path2Models BMID000000140378, a genome-scale metabolic model of Rhizobium leguminosarum bv. trifolii (strain WSM2304). It holds 32 reactions and 76 genes.
The model assigns no subsystems; reactions are grouped by the KEGG pathway of their KEGG reaction, so a group may be only a fragment of its pathway. Arrows are two-way because the pipeline did not curate directions.

- D-fructofuranose 1,6-bisphosphate(4-) ⇌ D-glyceraldehyde 3-phosphate + glycerone phosphate in the intracellular. D-fructose-1,6-bisphosphate D-glyceraldehyde-3-phosphate-lyase (glycerone-phosphate-forming) (EC 4.1.2.13), encoded by Rleg2_3242 or Rleg2_5482 or MetaCyc_GJB3_5377_MONOMER or MetaCyc_GJB3_3287_MONOMER.
- pyruvate + D-glyceraldehyde 3-phosphate ⇌ 2-dehydro-3-deoxy-6-phosphonato-D-gluconate(3-) in the intracellular. 2-dehydro-3-deoxy-D-gluconate-6-phosphate D-glyceraldehyde-3-phosphate-lyase (EC 4.1.2.-, 4.1.2.14), encoded by Rleg2_3397 or MetaCyc_GJB3_3443_MONOMER.
- H(+) + 2-dehydro-3-deoxy-6-phosphonato-D-gluconate(3-) + ADP ⇌ ATP + 2-dehydro-3-deoxy-D-gluconate in the intracellular. ATP:2-dehydro-3-deoxy-D-gluconate 6-phosphotransferase (EC 2.7.1.45), encoded by Rleg2_2840.
- H2O + 2-dehydro-3-deoxy-6-phosphonato-D-gluconate(3-) ⇌ 6-phosphonatooxy-D-gluconate in the intracellular. 6-Phospho-D-gluconate hydro-lyase(2-dehydro-3-deoxy-6-phospho-D-gluconate-forming) (EC 4.2.1.12), encoded by Rleg2_0361 or MetaCyc_GJB3_366_MONOMER.
- CO(2) + D-ribulose 5-phosphate(2-) + NADPH ⇌ 6-phosphonatooxy-D-gluconate + NADP(+) in the intracellular. 6-phospho-D-gluconate:NADP+ 2-oxidoreductase (decarboxylating) (EC 1.1.1.-, 1.1.1.44), encoded by Rleg2_2107 or Rleg2_3229 or MetaCyc_GJB3_6435_MONOMER or MetaCyc_GJB3_6384_MONOMER or MetaCyc_GJB3_6420_MONOMER or MetaCyc_GJB3_2138_MONOMER or MetaCyc_GJB3_3273_MONOMER.
- H2O + 6-O-phosphono-D-glucono-1,5-lactone ⇌ H(+) + 6-phosphonatooxy-D-gluconate in the intracellular. 6-Phospho-D-glucono-1,5-lactone lactonohydrolase (EC 3.1.1.31), encoded by Rleg2_0362 or MetaCyc_GJB3_367_MONOMER.
- H(+) + 6-phosphonatooxy-D-gluconate + ADP ⇌ ATP + D-gluconate in the intracellular. ATP:D-Gluconate 6-phosphotransferase (EC 2.7.1.12), encoded by Rleg2_0395 or Rleg2_4512 or MetaCyc_GJB3_401_MONOMER or MetaCyc_GJB3_4578_MONOMER.
- H2O + D-glucono-1,5-lactone ⇌ H(+) + D-gluconate in the intracellular. D-Glucono-1,5-lactone lactonohydrolase (EC 3.1.1.17), encoded by Rleg2_3486 or Rleg2_4507 or Rleg2_5734 or MetaCyc_GJB3_3532_MONOMER or MetaCyc_GJB3_4573_MONOMER or MetaCyc_GJB3_5801_MONOMER.
- H(+) + 2-dehydro-D-gluconate + NADPH ⇌ D-gluconate + NADP(+) in the intracellular. D-gluconate:NADP+ 2-oxidoreductase (EC 1.1.1.215), encoded by MetaCyc_GJB3_4153_MONOMER.
- H(+) + 6-O-phosphono-D-glucono-1,5-lactone + NADPH ⇌ NADP(+) + beta-D-glucose 6-phosphate(2-) in the intracellular. D-glucose-6-phosphate:NADP+ 1-oxidoreductase (EC 1.1.1.49), encoded by Rleg2_0363 or Rleg2_0826 or Rleg2_4766 or MetaCyc_GJB3_368_MONOMER or MetaCyc_GJB3_835_MONOMER or MetaCyc_GJB3_4832_MONOMER.
- alpha-D-glucose 6-phosphate(2-) ⇌ beta-D-glucose 6-phosphate(2-) in the intracellular. alpha-D-Glucose 6-phosphate ketol-isomerase (EC 5.1.3.15, 5.3.1.9), encoded by Rleg2_0137 or Rleg2_3842.
- H(+) + 6-phospho-2-dehydro-D-gluconate(3-) + NADPH ⇌ 6-phosphonatooxy-D-gluconate + NADP(+) in the intracellular. 6-phospho-D-gluconate:NADP+ 2-oxidoreductase (EC 1.1.1.43), encoded by MetaCyc_GJB3_6435_MONOMER.
- D-glyceraldehyde 3-phosphate + acetaldehyde ⇌ 2-deoxy-D-ribofuranose 5-phosphate(2-) in the intracellular. 2-deoxy-D-ribose-5-phosphate acetaldehyde-lyase (D-glyceraldehyde-3-phosphate-forming) (EC 4.1.2.4), encoded by Rleg2_4176 or MetaCyc_GJB3_5549_MONOMER or MetaCyc_GJB3_270_MONOMER or MetaCyc_GJB3_4241_MONOMER.
- H(+) + 2-deoxy-D-ribofuranose 5-phosphate(2-) + ADP ⇌ ATP + Deoxyribose in the intracellular. R02750 (EC 2.7.1.15), encoded by Rleg2_0053 or Rleg2_6387.
- 2-deoxy-alpha-D-ribose 1-phosphate(2-) ⇌ 2-deoxy-D-ribofuranose 5-phosphate(2-) in the intracellular. 2-deoxy-D-ribose 1-phosphate 1,5-phosphomutase (EC 5.4.2.7), encoded by Rleg2_4181 or MetaCyc_GJB3_4246_MONOMER.
- sedoheptulose 7-phosphate(2-) + D-glyceraldehyde 3-phosphate ⇌ D-xylulose 5-phosphate(2-) + D-ribose 5-phosphate in the intracellular. Sedoheptulose-7-phosphate:D-glyceraldehyde-3-phosphate glycolaldehyde transferase (EC 2.2.1.1), encoded by Rleg2_2032 or Rleg2_2033 or Rleg2_3236 or MetaCyc_GJB3_4452_MONOMER or MetaCyc_GJB3_2063_MONOMER or MetaCyc_GJB3_2064_MONOMER or MetaCyc_GJB3_3281_MONOMER.
- H(+) + AMP + 5-phosphoribosyl diphosphate ⇌ ATP + D-ribose 5-phosphate in the intracellular. ATP:D-ribose-5-phosphate diphosphotransferase (EC 2.7.6.1), encoded by Rleg2_2763 or MetaCyc_GJB3_2799_MONOMER.
- alpha-D-ribose 1-phosphate(2-) ⇌ D-ribose 5-phosphate in the intracellular. D-Ribose 1,5-phosphomutase (EC 5.4.2.2, 5.4.2.7), encoded by Rleg2_4181 or Rleg2_3351 or MetaCyc_GJB3_4246_MONOMER.
- H(+) + ADP + D-ribose 5-phosphate ⇌ ATP + beta-D-ribose in the intracellular. ATP:D-ribose 5-phosphotransferase (EC 2.7.1.15), encoded by Rleg2_0053 or Rleg2_6387.
- D-ribulose 5-phosphate(2-) ⇌ D-ribose 5-phosphate in the intracellular. D-ribose-5-phosphate aldose-ketose-isomerase (EC 5.3.1.20, 5.3.1.6), encoded by Rleg2_2013 or Rleg2_4652 or MetaCyc_GJB3_4718_MONOMER or MetaCyc_GJB3_2044_MONOMER.
- D-xylulose 5-phosphate(2-) ⇌ D-ribulose 5-phosphate(2-) in the intracellular. D-Ribulose-5-phosphate 3-epimerase (EC 5.1.3.1), encoded by Rleg2_1918 or Rleg2_5488 or MetaCyc_GJB3_5555_MONOMER or MetaCyc_GJB3_8_MONOMER or MetaCyc_GJB3_1949_MONOMER.
- D-xylulose 5-phosphate(2-) + D-erythrose 4-phosphate(2-) ⇌ D-glyceraldehyde 3-phosphate + beta-D-fructofuranose 6-phosphate(2-) in the intracellular. D-Fructose 6-phosphate:D-glyceraldehyde-3-phosphate glycolaldehyde transferase (EC 2.2.1.1), encoded by Rleg2_2032 or Rleg2_2033 or Rleg2_3236 or MetaCyc_GJB3_4452_MONOMER or MetaCyc_GJB3_2063_MONOMER or MetaCyc_GJB3_2064_MONOMER or MetaCyc_GJB3_3281_MONOMER.
- D-erythrose 4-phosphate(2-) + beta-D-fructofuranose 6-phosphate(2-) ⇌ sedoheptulose 7-phosphate(2-) + D-glyceraldehyde 3-phosphate in the intracellular. sedoheptulose-7-phosphate:D-glyceraldehyde-3-phosphate glyceronetransferase (EC 2.2.1.2), encoded by Rleg2_3437 or MetaCyc_GJB3_3483_MONOMER.
- H2O + acetyl phosphate(2-) + D-glyceraldehyde 3-phosphate ⇌ D-xylulose 5-phosphate(2-) + phosphate in the intracellular. D-Xylulose 5-phosphate D-glyceraldehyde-3-phosphate-lyase (adding phosphate; acetyl-phosphate-forming) (EC 4.1.2.22, 4.1.2.9), encoded by Rleg2_3180 or MetaCyc_GJB3_3223_MONOMER.
- beta-D-fructofuranose 6-phosphate(2-) ⇌ alpha-D-glucose 6-phosphate(2-) in the intracellular. alpha-D-Glucose 6-phosphate ketol-isomerase (EC 5.3.1.9), encoded by Rleg2_0137 or Rleg2_3842 or MetaCyc_GJB3_138_MONOMER or MetaCyc_GJB3_3897_MONOMER.
- H(+) + AMP + D-fructofuranose 1,6-bisphosphate(4-) ⇌ ADP + beta-D-fructofuranose 6-phosphate(2-) in the intracellular. ADP:D-fructose-6-phosphate 1-phosphotransferase (EC 2.7.1.146), encoded by Rleg2_4979 or MetaCyc_GJB3_5046_MONOMER.
- H(+) + D-fructofuranose 1,6-bisphosphate(4-) + ADP ⇌ ATP + beta-D-fructofuranose 6-phosphate(2-) in the intracellular. ATP:D-fructose-6-phosphate 1-phosphotransferase (EC 2.7.1.11), encoded by Rleg2_4979 or MetaCyc_GJB3_2644_MONOMER.
- H2O + D-fructofuranose 1,6-bisphosphate(4-) ⇌ beta-D-fructofuranose 6-phosphate(2-) + phosphate in the intracellular. D-Fructose-1,6-bisphosphate 1-phosphohydrolase (EC 3.1.3.11), encoded by Rleg2_4979.
- 5-phosphoribosyl diphosphate + ADP ⇌ ATP + alpha-D-ribose 1,5-bisphosphate in the intracellular. ATP:ribose-1,5-bisphosphate phosphotransferase (EC 2.7.4.23), encoded by Rleg2_4111.
- D-glucono-1,5-lactone + Ubiquinol ⇌ D-glucopyranose + Ubiquinone in the intracellular. D-glucose:ubiquinone oxidoreductase (EC 1.1.5.2), encoded by Rleg2_0856.
- AH2 + D-glucono-1,5-lactone ⇌ D-glucopyranose + an oxidized electron acceptor in the intracellular. D-glucose:acceptor 1-oxidoreductase (EC 1.1.99.10, 1.1.99.35), encoded by Rleg2_0856.
- H(+) + 2-phospho-D-glycerate + ADP ⇌ D-glycerate + ATP in the intracellular. ATP:(R)-glycerate 2-phosphotransferase (EC 2.7.1.165, 2.7.1.31), encoded by MetaCyc_GJB3_1480_MONOMER.